A KEGG organism pathway
Organism: Clostridium pasteurianum DSM 525 = ATCC 6013 (Prokaryotes > Bacteria > Clostridia > Clostridium) (part 5 of 6)
Derived from the reference map by orthology, which does not show that the pathway is active here.

[Further reactions]
  Pyruvate <=> (R)-Lactate. (R)-Lactate + 2 NAD+ + 2 Reduced ferredoxin <=> Pyruvate + 2 NADH + 2 Oxidized ferredoxin (R13049, EC 1.1.1.436). Catalysed by lactate dehydrogenase (NAD+,ferredoxin) subunit LctD: glcD1 (CLPA_c14970), glcD2 (CLPA_c29580); lactate dehydrogenase (NAD+,ferredoxin) subunit LctC: etfA1 (CLPA_c14960); lactate dehydrogenase (NAD+,ferredoxin) subunit LctB: etfB1 (CLPA_c14950).
  Pyruvate <=> (S)-Lactate. (S)-Lactate + 2 NAD+ + 2 Reduced ferredoxin <=> Pyruvate + 2 NADH + 2 Oxidized ferredoxin (R13050, EC 1.1.1.436). Catalysed by lactate dehydrogenase (NAD+,ferredoxin) subunit LctD: glcD1, glcD2; lactate dehydrogenase (NAD+,ferredoxin) subunit LctC: etfA1; lactate dehydrogenase (NAD+,ferredoxin) subunit LctB: etfB1.
  Mercaptopyruvate <=> L-Cysteine. L-Cysteine + 2-Oxoglutarate <=> Mercaptopyruvate + Glutamate (R00896, EC 2.6.1.1). Catalysed by aspartate aminotransferase: CLPA_c20210; aspartate aminotransferase: CLPA_c29510.
  Phosphoenolpyruvate <=> Pyruvate. Nucleoside triphosphate + Pyruvate <=> NDP + Phosphoenolpyruvate (R02320, EC 2.7.1.40). Catalysed by pyruvate kinase: pyk.
  Oxaloacetate <=> L-Aspartate. L-Aspartate + H2O + Oxygen <=> Oxaloacetate + Ammonia + Hydrogen peroxide (R00357, EC 1.4.3.16). Catalysed by L-aspartate oxidase: nadB.
  L-Threonine <=> L-Threonine O-3-phosphate. L-Threonine + ATP <=> L-Threonine O-3-phosphate + ADP (R06531, EC 2.7.1.177). Catalysed by L-threonine kinase: pduX (CLPA_c12730).
  L-Threonine O-3-phosphate <=> D-1-Aminopropan-2-ol O-phosphate. L-Threonine O-3-phosphate <=> D-1-Aminopropan-2-ol O-phosphate + CO2 (R06530, EC 4.1.1.81). Catalysed by threonine-phosphate decarboxylase: cobD2 (CLPA_c12560).
  2-Oxoglutarate <=> Succinyl-CoA. 2-Oxoglutarate + CoA + NAD+ <=> Succinyl-CoA + CO2 + NADH + H+ (R08549, EC 1.2.1.105). Catalysed by dihydrolipoyl dehydrogenase: lpd.
  4-Hydroxybutanoic acid <=> Succinate semialdehyde. 4-Hydroxybutanoic acid + NAD+ <=> Succinate semialdehyde + NADH + H+ (R01644, EC 1.1.1.61). Catalysed by 4-hydroxybutyrate dehydrogenase: CLPA_c06290, CLPA_c39010.
  2-Methylpropanoyl-CoA <=> 2-Methylprop-2-enoyl-CoA. 2-Methylpropanoyl-CoA + Acceptor <=> 2-Methylprop-2-enoyl-CoA + Reduced acceptor (R02661, EC 1.3.8.1). Catalysed by butyryl-CoA dehydrogenase: bcd2, bcd3.
  (S)-Methylmalonate semialdehyde <=> Methylmalonate. (S)-Methylmalonate semialdehyde + NAD+ + H2O <=> Methylmalonate + NADH + H+ (R03869, EC 1.2.1.3). Catalysed by aldehyde dehydrogenase (NAD+): aldA.
  (S)-Methylmalonate semialdehyde <=> L-3-Aminoisobutanoate. L-3-Aminoisobutanoate + 2-Oxoglutarate <=> (S)-Methylmalonate semialdehyde + L-Glutamate (R04188, EC 2.6.1.22). Catalysed by 4-aminobutyrate aminotransferase / (S)-3-amino-2-methylpropionate transaminase / 5-aminovalerate transaminase: gabT1, puuE.
  Glycerone phosphate <=> Methylglyoxal. Glycerone phosphate <=> Methylglyoxal + Orthophosphate (R01016, EC 4.2.3.3). Catalysed by methylglyoxal synthase: mgsA (CLPA_c14450).
  2-Deoxy-5-keto-D-gluconic acid 6-phosphate <=> 2-Deoxy-5-keto-D-gluconic acid. 2-Deoxy-5-keto-D-gluconic acid + ATP <=> 2-Deoxy-5-keto-D-gluconic acid 6-phosphate + ADP (R05661, EC 2.7.1.92). Catalysed by 5-dehydro-2-deoxygluconokinase: iolC (CLPA_c10920).
  GTP <=> Guanosine 3'-diphosphate 5'-triphosphate. ATP + GTP <=> AMP + Guanosine 3'-diphosphate 5'-triphosphate (R00429, EC 2.7.6.5). Catalysed by GTP diphosphokinase / guanosine-3',5'-bis(diphosphate) 3'-diphosphatase: relA (CLPA_c22200); GTP pyrophosphokinase: CLPA_c12830, CLPA_c30380.
  Guanosine 3'-diphosphate 5'-triphosphate <=> Guanosine 3',5'-bis(diphosphate). Guanosine 3'-diphosphate 5'-triphosphate + H2O <=> Guanosine 3',5'-bis(diphosphate) + Orthophosphate (R03409, EC 3.6.1.11, 3.6.1.40). Catalysed by exopolyphosphatase / guanosine-5'-triphosphate,3'-diphosphate pyrophosphatase: ppx (CLPA_c15760), CLPA_c15770.
  Guanosine 3',5'-bis(diphosphate) <=> GDP. Guanosine 3',5'-bis(diphosphate) + H2O <=> GDP + Diphosphate (R00336, EC 3.1.7.2). Catalysed by GTP diphosphokinase / guanosine-3',5'-bis(diphosphate) 3'-diphosphatase: relA.
  GDP <=> GTP. GTP + Pyruvate <=> GDP + Phosphoenolpyruvate (R00430, EC 2.7.1.40). Catalysed by pyruvate kinase: pyk.
  GTP <=> 3',5'-Cyclic GMP. GTP <=> 3',5'-Cyclic GMP + Diphosphate (R00434, EC 4.6.1.1). Catalysed by adenylate cyclase, class 2: cyaB (CLPA_c13030).
  Guanine <=> GMP. GMP + Diphosphate <=> Guanine + 5-Phospho-alpha-D-ribose 1-diphosphate (R01229, EC 2.4.2.22, 2.4.2.8). Catalysed by hypoxanthine phosphoribosyltransferase: hpt (CLPA_c37270); xanthine phosphoribosyltransferase: xpt (CLPA_c26930).
  Xanthine <=> Xanthosine 5'-phosphate. Xanthosine 5'-phosphate + Diphosphate <=> Xanthine + 5-Phospho-alpha-D-ribose 1-diphosphate (R02142, EC 2.4.2.22, 2.4.2.8). Catalysed by hypoxanthine phosphoribosyltransferase: hpt; xanthine phosphoribosyltransferase: xpt.
  Xanthosine 5'-phosphate <=> Xanthosine. Xanthosine 5'-phosphate + H2O <=> Xanthosine + Orthophosphate (R02719, EC 3.1.3.5). Catalysed by 5'/3'-nucleotidase: surE.
  Xanthosine <=> Xanthine. Xanthosine + Orthophosphate <=> Xanthine + alpha-D-Ribose 1-phosphate (R02297, EC 2.4.2.1). Catalysed by purine-nucleoside phosphorylase: punA1, punA2; purine/pyrimidine-nucleoside phosphorylase: CLPA_c29640.
  dGTP <=> dGMP. dGTP + H2O <=> dGMP + Diphosphate (R01855, EC 3.6.1.-). Catalysed by XTP/dITP diphosphohydrolase: CLPA_c13460.
  dGTP <=> Deoxyguanosine. dGTP + H2O <=> Deoxyguanosine + Triphosphate (R01856, EC 3.1.5.1). Catalysed by dGTPase: CLPA_c22910.
  Deoxyguanosine <=> dGMP. dGMP + H2O <=> Deoxyguanosine + Orthophosphate (R01968, EC 3.1.3.5). Catalysed by 5'/3'-nucleotidase: surE.
  Deoxyguanosine <=> Guanine. Deoxyguanosine + Orthophosphate <=> Guanine + 2-Deoxy-D-ribose 1-phosphate (R01969, EC 2.4.2.1). Catalysed by purine-nucleoside phosphorylase: punA1, punA2.
  GTP <=> dGTP. GTP + Formate <=> dGTP + CO2 + H2O (R11633, EC 1.1.98.6). Catalysed by ribonucleoside-triphosphate reductase (formate): nrdD (CLPA_c01890).
  Dihydrofolate <=> Folate. Dihydrofolate + NAD+ <=> Folate + NADH + H+ (R02235, EC 1.5.1.3). Catalysed by dihydrofolate reductase: dfrA.
  Folate <=> Tetrahydrofolate. Tetrahydrofolate + 2 NAD+ <=> Folate + 2 NADH + 2 H+ (R00937, EC 1.5.1.3). Catalysed by dihydrofolate reductase: dfrA.
  Folinic acid <=> 5,10-Methenyltetrahydrofolate. ATP + Folinic acid + H+ <=> ADP + Orthophosphate + 5,10-Methenyltetrahydrofolate (R02301, EC 6.3.3.2). Catalysed by 5-formyltetrahydrofolate cyclo-ligase: CLPA_c26190.
  Tetrahydrofolate <=> 10-Formyltetrahydrofolate. L-Methionyl-tRNA + 10-Formyltetrahydrofolate <=> Tetrahydrofolate + N-Formylmethionyl-tRNA (R03940, EC 2.1.2.9). Catalysed by methionyl-tRNA formyltransferase: fmt (CLPA_c21040).
  Tetrahydrofolate <=> 5,10-Methenyltetrahydrofolate. 5'-Phosphoribosylglycinamide + 5,10-Methenyltetrahydrofolate + H2O <=> 5'-Phosphoribosyl-N-formylglycinamide + Tetrahydrofolate (R04326, EC 2.1.2.2). Catalysed by phosphoribosylglycinamide formyltransferase 1: purN.
  Folate <=> Tetrahydrofolate. Tetrahydrofolate + 2 NADP+ <=> Folate + 2 NADPH + 2 H+ (R00940, EC 1.5.1.3). Catalysed by dihydrofolate reductase: dfrA.
  Dihydrofolate <=> Folate. Dihydrofolate + NADP+ <=> Folate + NADPH + H+ (R02236, EC 1.5.1.3). Catalysed by dihydrofolate reductase: dfrA.
  L-Methionine <=> Methanethiol. O-Acetyl-L-homoserine + Methanethiol <=> L-Methionine + Acetate (R00651, EC 2.5.1.49). Catalysed by O-acetylhomoserine (thiol)-lyase: mdeA1 (CLPA_c26980), mdeA2 (CLPA_c33520), mdeA3 (CLPA_c33660), mdeA4 (CLPA_c35280).
  P1,P4-Bis(5'-adenosyl)tetraphosphate <=> ADP. P1,P4-Bis(5'-adenosyl)tetraphosphate + H2O <=> 2 ADP (R00125, EC 3.6.1.41). Catalysed by bis(5'-nucleosyl)-tetraphosphatase (symmetrical): CLPA_c23310.
  Adenosine <=> Adenine. Adenosine + Orthophosphate <=> Adenine + alpha-D-Ribose 1-phosphate (R01561, EC 2.4.2.1). Catalysed by purine-nucleoside phosphorylase: punA1, punA2; purine-nucleoside/S-methyl-5'-thioadenosine phosphorylase / adenosine deaminase: CLPA_c21280; purine/pyrimidine-nucleoside phosphorylase: CLPA_c29640.
  AMP <=> Adenine. AMP + Diphosphate <=> Adenine + 5-Phospho-alpha-D-ribose 1-diphosphate (R00190, EC 2.4.2.7). Catalysed by adenine phosphoribosyltransferase: apt (CLPA_c22210).
  ATP <=> 3',5'-Cyclic AMP. ATP <=> 3',5'-Cyclic AMP + Diphosphate (R00089, EC 4.6.1.1). Catalysed by adenylate cyclase, class 2: cyaB.
  dATP <=> dADP. dATP + Pyruvate <=> dADP + Phosphoenolpyruvate (R01138, EC 2.7.1.40). Catalysed by pyruvate kinase: pyk.
  dADP <=> dAMP. ATP + dAMP <=> ADP + dADP (R01547, EC 2.7.4.3). Catalysed by adenylate kinase: adk.
  dAMP <=> Deoxyadenosine. dAMP + H2O <=> Deoxyadenosine + Orthophosphate (R02088, EC 3.1.3.5). Catalysed by 5'/3'-nucleotidase: surE.
  Deoxyadenosine <=> Adenine. Deoxyadenosine + Orthophosphate <=> Adenine + 2-Deoxy-D-ribose 1-phosphate (R02557, EC 2.4.2.1). Catalysed by purine-nucleoside phosphorylase: punA1, punA2.
  ATP <=> dATP. ATP + Formate <=> dATP + CO2 + H2O (R11634, EC 1.1.98.6). Catalysed by ribonucleoside-triphosphate reductase (formate): nrdD.
  Cob(I)yrinate a,c diamide <=> Adenosyl cobyrinate a,c diamide. Cob(I)yrinate a,c diamide + ATP <=> Adenosyl cobyrinate a,c diamide + Triphosphate (R05220, EC 2.5.1.17). Catalysed by cob(I)alamin adenosyltransferase: btuR.
  1-(5'-Phosphoribosyl)-5-amino-4-imidazolecarboxamide <=> 5-Amino-4-imidazolecarboxyamide. 1-(5'-Phosphoribosyl)-5-amino-4-imidazolecarboxamide + Diphosphate <=> 5-Amino-4-imidazolecarboxyamide + 5-Phospho-alpha-D-ribose 1-diphosphate (R04378, EC 2.4.2.7). Catalysed by adenine phosphoribosyltransferase: apt.
  Hypoxanthine <=> Adenine. Adenine + H2O <=> Hypoxanthine + Ammonia (R01244, EC 3.5.4.2). Catalysed by adenine deaminase: ade (CLPA_c33130).
  Hypoxanthine <=> Deoxyinosine. Deoxyinosine + Orthophosphate <=> Hypoxanthine + 2-Deoxy-D-ribose 1-phosphate (R02748, EC 2.4.2.1). Catalysed by purine-nucleoside phosphorylase: punA1, punA2.
  IMP <=> Hypoxanthine. IMP + Diphosphate <=> Hypoxanthine + 5-Phospho-alpha-D-ribose 1-diphosphate (R01132, EC 2.4.2.8). Catalysed by hypoxanthine phosphoribosyltransferase: hpt.
  Dimethylallyl diphosphate <=> tRNA containing 6-isopentenyladenosine. Dimethylallyl diphosphate + tRNA adenine <=> Diphosphate + tRNA containing 6-isopentenyladenosine (R01122, EC 2.5.1.75). Catalysed by tRNA dimethylallyltransferase: miaA (CLPA_c19540).
  2-Oxobutanoate <=> Propanoyl-CoA. 2-Oxobutanoate + CoA <=> Propanoyl-CoA + Formate (R06987, EC 2.3.1.54). Catalysed by formate C-acetyltransferase: pfl.
  D-Fructose <=> D-Fructose 6-phosphate. ATP + D-Fructose <=> ADP + D-Fructose 6-phosphate (R00760, EC 2.7.1.4). Catalysed by fructokinase: CLPA_c32860.
  D-Fructose 1-phosphate <=> Glycerone phosphate. D-Fructose 1-phosphate <=> Glycerone phosphate + D-Glyceraldehyde (R02568, EC 4.1.2.13). Catalysed by fructose-bisphosphate aldolase, class II: iolJ, fba.
  D-Fructose 1-phosphate <=> D-Fructose 1,6-bisphosphate. ATP + D-Fructose 1-phosphate <=> ADP + D-Fructose 1,6-bisphosphate (R13203, EC 2.7.1.56). Catalysed by 1-phosphofructokinase: fruK (CLPA_c39920).
  D-Mannose <=> D-Mannose 6-phosphate. Protein N(pi)-phospho-L-histidine + D-Mannose <=> Protein histidine + D-Mannose 6-phosphate (R02630, EC 2.7.1.191). Catalysed by mannose PTS system EIIA component: manX2 (CLPA_c36260); mannose PTS system EIIAB component: manX1 (CLPA_c36240); mannose PTS system EIIC component: sorA2 (CLPA_c36230); mannose PTS system EIID component: manZ1 (CLPA_c31860), manZ2 (CLPA_c36220).
  D-Fructose <=> D-Fructose 1-phosphate. Protein N(pi)-phospho-L-histidine + D-Fructose <=> Protein histidine + D-Fructose 1-phosphate (R03232, EC 2.7.1.202). Catalysed by fructose PTS system EIIBC or EIIC component: fruA2 (CLPA_c39140), fruA3 (CLPA_c39910).
  beta-D-Glucose <=> beta-D-Glucose 6-phosphate. ATP + beta-D-Glucose <=> ADP + beta-D-Glucose 6-phosphate (R01600, EC 2.7.1.2). Catalysed by glucokinase: glcK.
  alpha-D-Glucose <=> Dextrin. Dextrin + H2O <=> D-Glucose + Dextrin (R01791, EC 3.2.1.10). Catalysed by oligo-1,6-glucosidase: malL1 (CLPA_c03550), malL5 (CLPA_c18070), malL2 (CLPA_c31850), malL4 (CLPA_c31920).
  alpha-D-Glucose 6-phosphate <=> alpha-D-Glucose. Protein N(pi)-phospho-L-histidine + D-Glucose <=> Protein histidine + alpha-D-Glucose 6-phosphate (R02738, EC 2.7.1.199). Catalysed by sugar PTS system EIIA component: crr1 (CLPA_c01230), ptsG2 (CLPA_c18920), crr2 (CLPA_c20200), CLPA_c32550; glucose PTS system EIICBA or EIICB component: ptsG1 (CLPA_c17380).
  CTP <=> CMP. CTP + H2O <=> CMP + Diphosphate (R00515, EC 3.6.1.-). Catalysed by nucleoside triphosphate pyrophosphatase: CLPA_c23630.
  CMP <=> Cytidine. CMP + H2O <=> Cytidine + Orthophosphate (R00511, EC 3.1.3.5). Catalysed by 5'/3'-nucleotidase: surE.
  Cytidine <=> Uridine. Cytidine + H2O <=> Uridine + Ammonia (R01878, EC 3.5.4.5). Catalysed by cytidine deaminase: CLPA_c09310, cdd (CLPA_c22980).
  Cytidine <=> Cytosine. Cytidine + Orthophosphate <=> Cytosine + alpha-D-Ribose 1-phosphate (R02296, EC 2.4.2.2). Catalysed by pyrimidine-nucleoside phosphorylase: pdp; purine/pyrimidine-nucleoside phosphorylase: CLPA_c29640.
  CDP <=> CMP. ATP + CMP <=> ADP + CDP (R00512, EC 2.7.4.25). Catalysed by CMP/dCMP kinase: cmk (CLPA_c19460).
  dCTP <=> dUTP. dCTP + H2O <=> dUTP + Ammonia (R02325, EC 3.5.4.13). Catalysed by dCTP deaminase: dcd (CLPA_c04540).
  dUMP <=> dCMP. dCMP + H2O <=> dUMP + Ammonia (R01663, EC 3.5.4.12). Catalysed by dCMP deaminase: CLPA_c35740.
  dUTP <=> UTP. UTP + Formate <=> dUTP + CO2 + H2O (R11635, EC 1.1.98.6). Catalysed by ribonucleoside-triphosphate reductase (formate): nrdD.
  CTP <=> dCTP. CTP + Formate <=> dCTP + CO2 + H2O (R11636, EC 1.1.98.6). Catalysed by ribonucleoside-triphosphate reductase (formate): nrdD.
  L-Lysine <=> (3S)-3,6-Diaminohexanoate (R00461, EC 5.4.3.2). Catalysed by lysine 2,3-aminomutase: kamA (CLPA_c31480).
  (3S)-3,6-Diaminohexanoate <=> (3S,5S)-3,5-Diaminohexanoate (R03275, EC 5.4.3.3). Catalysed by beta-lysine 5,6-aminomutase alpha subunit: kamD (CLPA_c31450); beta-lysine 5,6-aminomutase beta subunit: kamE (CLPA_c31440).
  (3S,5S)-3,5-Diaminohexanoate <=> (S)-5-Amino-3-oxohexanoic acid. (3S,5S)-3,5-Diaminohexanoate + H2O + NAD+ <=> (S)-5-Amino-3-oxohexanoic acid + Ammonia + NADH + H+ (R03349, EC 1.4.1.11). Catalysed by L-erythro-3,5-diaminohexanoate dehydrogenase: kdd (CLPA_c31490).
  (S)-5-Amino-3-oxohexanoic acid <=> L-3-Aminobutyryl-CoA. (S)-5-Amino-3-oxohexanoic acid + Acetyl-CoA <=> L-3-Aminobutyryl-CoA + Acetoacetate (R10564, EC 2.3.1.247). Catalysed by 3-keto-5-aminohexanoate cleavage enzyme: kce (CLPA_c31500).
  L-3-Aminobutyryl-CoA <=> Crotonoyl-CoA. L-3-Aminobutyryl-CoA <=> Crotonoyl-CoA + Ammonia (R03030, EC 4.3.1.14). Catalysed by 3-aminobutyryl-CoA ammonia-lyase: kal (CLPA_c31510).
  D-Lysine <=> (2R,5S)-2,5-Diaminohexanoate (R02852, EC 5.4.3.3). Catalysed by beta-lysine 5,6-aminomutase alpha subunit: kamD; beta-lysine 5,6-aminomutase beta subunit: kamE.
  L-Serine <=> Dehydroalanine. L-Serine <=> Dehydroalanine + H2O (R00590, EC 4.3.1.17). Catalysed by L-serine dehydratase: sdhB, sdhA.
  L-Serine <=> 5,10-Methylenetetrahydromethanopterin. L-Serine + 5,6,7,8-Tetrahydromethanopterin <=> 5,10-Methylenetetrahydromethanopterin + Glycine + H2O (R09099, EC 2.1.2.1). Catalysed by glycine hydroxymethyltransferase: glyA.
  Hydroxyproline <=> L-1-Pyrroline-3-hydroxy-5-carboxylate. Hydroxyproline + NAD+ <=> L-1-Pyrroline-3-hydroxy-5-carboxylate + NADH + H+ (R03291, EC 1.5.1.2). Catalysed by pyrroline-5-carboxylate reductase: proC1, proC2.
  Hydroxyproline <=> L-1-Pyrroline-3-hydroxy-5-carboxylate. Hydroxyproline + NADP+ <=> L-1-Pyrroline-3-hydroxy-5-carboxylate + NADPH + H+ (R03293, EC 1.5.1.2). Catalysed by pyrroline-5-carboxylate reductase: proC1, proC2.
  alpha-D-Ribose 1-phosphate <=> D-Ribose 5-phosphate (R01057, EC 5.4.2.2, 5.4.2.7). Catalysed by phosphoglucomutase: pgcA1; phosphopentomutase: deoB (CLPA_c19270).
  UMP <=> UTP. UTP + H2O <=> UMP + Diphosphate (R00662, EC 3.6.1.-). Catalysed by nucleoside triphosphate pyrophosphatase: CLPA_c23630.
  UMP <=> Uridine. UMP + H2O <=> Uridine + Orthophosphate (R00963, EC 3.1.3.5). Catalysed by 5'/3'-nucleotidase: surE.
  UMP <=> Uracil. UMP + Diphosphate <=> Uracil + 5-Phospho-alpha-D-ribose 1-diphosphate (R00966, EC 2.4.2.9). Catalysed by uracil phosphoribosyltransferase: upp (CLPA_c02720); pyrimidine operon attenuation protein / uracil phosphoribosyltransferase: pyrR (CLPA_c18710).
  Thiamin diphosphate <=> Thiamin monophosphate. Thiamin diphosphate + H2O <=> Thiamin monophosphate + Orthophosphate (R00615, EC 3.6.1.-). Catalysed by ribosome biogenesis GTPase / thiamine phosphate phosphatase: rsgA.
  Thiamin diphosphate <=> Thiamin triphosphate. Thiamin diphosphate + ADP <=> Thiamin triphosphate + AMP (R11319, EC 2.7.4.3). Catalysed by adenylate kinase: adk.
  1-Phosphatidyl-D-myo-inositol <=> Inositol 1-phosphate. 1-Phosphatidyl-D-myo-inositol + H2O <=> Inositol 1-phosphate + 1,2-Diacyl-sn-glycerol (R03332, EC 3.1.4.3). Catalysed by phospholipase C: CLPA_c15500.
  myo-Inositol <=> 2,4,6/3,5-Pentahydroxycyclohexanone. myo-Inositol + NAD+ <=> 2,4,6/3,5-Pentahydroxycyclohexanone + NADH + H+ (R01183, EC 1.1.1.18). Catalysed by myo-inositol 2-dehydrogenase / D-chiro-inositol 1-dehydrogenase: iolG (CLPA_c10950).
  2,4,6/3,5-Pentahydroxycyclohexanone <=> 3D-3,5/4-Trihydroxycyclohexane-1,2-dione. 2,4,6/3,5-Pentahydroxycyclohexanone <=> 3D-3,5/4-Trihydroxycyclohexane-1,2-dione + H2O (R02782, EC 4.2.1.44). Catalysed by inosose dehydratase: iolE (CLPA_c10960).
  3D-3,5/4-Trihydroxycyclohexane-1,2-dione <=> 5-Deoxy-D-glucuronate. 3D-3,5/4-Trihydroxycyclohexane-1,2-dione + H2O <=> 5-Deoxy-D-glucuronate (R08603, EC 3.7.1.22). Catalysed by 3D-(3,5/4)-trihydroxycyclohexane-1,2-dione acylhydrolase (decyclizing): CLPA_c10940.
  5-Deoxy-D-glucuronate <=> 2-Deoxy-5-keto-D-gluconic acid (R08503, EC 5.3.1.30). Catalysed by 5-deoxy-glucuronate isomerase: iolB (CLPA_c10930).
  Menaquinone <=> Menaquinol. Menaquinone + H+ + NADH <=> Menaquinol + NAD+ (R02964, EC 1.6.5.2). Catalysed by NAD(P)H dehydrogenase (quinone): CLPA_c16010, CLPA_c39090.
  2-Polyprenyl-6-methoxy-1,4-benzoquinone <=> 2-Polyprenyl-3-methyl-6-methoxy-1,4-benzoquinone. 2-Polyprenyl-6-methoxy-1,4-benzoquinone + S-Adenosyl-L-methionine <=> 2-Polyprenyl-3-methyl-6-methoxy-1,4-benzoquinone + S-Adenosyl-L-homocysteine (R08774). Catalysed by demethylmenaquinone methyltransferase / 2-methoxy-6-polyprenyl-1,4-benzoquinol methylase: ubiE.
  meso-2,6-Diaminoheptanedioate <=> UDP-N-acetylmuramoyl-L-alanyl-gamma-D-glutamyl-meso-2,6-diaminopimelate. ATP + UDP-N-acetylmuramoyl-L-alanyl-D-glutamate + meso-2,6-Diaminoheptanedioate <=> ADP + Orthophosphate + UDP-N-acetylmuramoyl-L-alanyl-gamma-D-glutamyl-meso-2,6-diaminopimelate (R02788, EC 6.3.2.13). Catalysed by UDP-N-acetylmuramoyl-L-alanyl-D-glutamate--2,6-diaminopimelate ligase: murE (CLPA_c18550).
  UDP-N-acetylmuramoyl-L-alanyl-gamma-D-glutamyl-meso-2,6-diaminopimelate <=> UDP-N-acetylmuramoyl-L-alanyl-D-glutamyl-6-carboxy-L-lysyl-D-alanyl-D-alanine. ATP + UDP-N-acetylmuramoyl-L-alanyl-gamma-D-glutamyl-meso-2,6-diaminopimelate + D-Alanyl-D-alanine <=> ADP + Orthophosphate + UDP-N-acetylmuramoyl-L-alanyl-D-glutamyl-6-carboxy-L-lysyl-D-alanyl-D-alanine (R04617, EC 6.3.2.10). Catalysed by UDP-N-acetylmuramoyl-tripeptide--D-alanyl-D-alanine ligase: murF (CLPA_c18560).
  UDP-N-acetylmuramoyl-L-alanyl-D-glutamyl-6-carboxy-L-lysyl-D-alanyl-D-alanine <=> Undecaprenyl-diphospho-N-acetylmuramoyl-L-alanyl-D-glutamyl-meso-2,6-diaminopimeloyl-D-alanyl-D-alanine. UDP-N-acetylmuramoyl-L-alanyl-D-glutamyl-6-carboxy-L-lysyl-D-alanyl-D-alanine + di-trans,poly-cis-Undecaprenyl phosphate <=> UMP + Undecaprenyl-diphospho-N-acetylmuramoyl-L-alanyl-D-glutamyl-meso-2,6-diaminopimeloyl-D-alanyl-D-alanine (R05630, EC 2.7.8.13). Catalysed by phospho-N-acetylmuramoyl-pentapeptide-transferase: mraY (CLPA_c18570).
  Undecaprenyl-diphospho-N-acetylmuramoyl-L-alanyl-D-glutamyl-meso-2,6-diaminopimeloyl-D-alanyl-D-alanine <=> Undecaprenyl-diphospho-N-acetylmuramoyl-(N-acetylglucosamine)-L-alanyl-D-glutamyl-meso-2,6-diaminopimeloyl-D-alanyl-D-alanine. Undecaprenyl-diphospho-N-acetylmuramoyl-L-alanyl-D-glutamyl-meso-2,6-diaminopimeloyl-D-alanyl-D-alanine + UDP-N-acetyl-alpha-D-glucosamine <=> Undecaprenyl-diphospho-N-acetylmuramoyl-(N-acetylglucosamine)-L-alanyl-D-glutamyl-meso-2,6-diaminopimeloyl-D-alanyl-D-alanine + UDP (R05032, EC 2.4.1.227). Catalysed by UDP-N-acetylglucosamine--N-acetylmuramyl-(pentapeptide) pyrophosphoryl-undecaprenol N-acetylglucosamine transferase: murG (CLPA_c17460).
  Sucrose <=> D-Glucose + D-Fructose. Sucrose + H2O <=> D-Fructose + D-Glucose (R00801, EC 3.2.1.10, 3.2.1.20, 3.2.1.26). Catalysed by oligo-1,6-glucosidase: malL1, malL5, malL2, malL4; alpha-glucosidase: malL3 (CLPA_c31640), CLPA_c31690, CLPA_c31820; beta-fructofuranosidase: sacA1 (CLPA_c29820), sacA2 (CLPA_c34220).
  D-Glucose <=> Sucrose. D-Glucose + Levan <=> Sucrose + Levan (R05140, EC 2.4.1.10). Catalysed by levansucrase: sacB1 (CLPA_c03870), sacB2 (CLPA_c05690), sacB3 (CLPA_c06780), lsc (CLPA_c10840).
  Sucrose <=> D-Glucose 1-phosphate. Sucrose + Orthophosphate <=> D-Fructose + D-Glucose 1-phosphate (R00803, EC 2.4.1.7). Catalysed by sucrose phosphorylase: CLPA_c31660.
  alpha,alpha'-Trehalose 6-phosphate <=> D-Glucose. H2O + alpha,alpha'-Trehalose 6-phosphate <=> D-Glucose + D-Glucose 6-phosphate (R00837, EC 3.2.1.122, 3.2.1.93). Catalysed by trehalose-6-phosphate hydrolase: treA (CLPA_c03690); maltose-6'-phosphate glucosidase: malH (CLPA_c18900), pagL2 (CLPA_c31990).
  D-Glucuronolactone <=> D-Glucarate. D-Glucuronolactone + NAD+ + 2 H2O <=> D-Glucarate + NADH + H+ (R02957, EC 1.2.1.3). Catalysed by aldehyde dehydrogenase (NAD+): aldA.
  3-Dehydro-L-gulonate <=> (4R,5S)-4,5,6-Trihydroxy-2,3-dioxohexanoate. 3-Dehydro-L-gulonate + NAD+ <=> (4R,5S)-4,5,6-Trihydroxy-2,3-dioxohexanoate + NADH + H+ (R02637, EC 1.1.1.130). Catalysed by 3-dehydro-L-gulonate 2-dehydrogenase: dlgD (CLPA_c27020).
  3-Dehydro-L-gulonate <=> (4R,5S)-4,5,6-Trihydroxy-2,3-dioxohexanoate. 3-Dehydro-L-gulonate + NADP+ <=> (4R,5S)-4,5,6-Trihydroxy-2,3-dioxohexanoate + NADPH + H+ (R02639, EC 1.1.1.130). Catalysed by 3-dehydro-L-gulonate 2-dehydrogenase: dlgD.
  O-Succinyl-L-homoserine <=> 2-Oxobutanoate. O-Succinyl-L-homoserine + H2O <=> 2-Oxobutanoate + Succinate + Ammonia (R00999, EC 2.5.1.48). Catalysed by cystathionine gamma-synthase: metC4.
  O-Succinyl-L-homoserine <=> L-Homocysteine. O-Succinyl-L-homoserine + Hydrogen sulfide <=> L-Homocysteine + Succinate (R01288, EC 2.5.1.48). Catalysed by cystathionine gamma-synthase: metC4.
  Indole-3-acetaldehyde <=> Indole-3-acetate. Indole-3-acetaldehyde + NAD+ + H2O <=> Indole-3-acetate + NADH + H+ (R02678, EC 1.2.1.3). Catalysed by aldehyde dehydrogenase (NAD+): aldA.
  Nicotinate D-ribonucleotide <=> Nicotinate. Nicotinate D-ribonucleotide + Diphosphate + ADP + Orthophosphate <=> Nicotinate + 5-Phospho-alpha-D-ribose 1-diphosphate + ATP + H2O + H+ (R01724, EC 6.3.4.21). Catalysed by nicotinate phosphoribosyltransferase: pncB (CLPA_c15350).
  Nicotinate <=> 6-Hydroxynicotinate. Nicotinate + NADP+ + H2O <=> 6-Hydroxynicotinate + NADPH + H+ (R01720, EC 1.17.1.5). Catalysed by nicotinate dehydrogenase FAD-subunit: ndhF1 (CLPA_c02860); nicotinate dehydrogenase small FeS subunit: ndhS1 (CLPA_c02870); nicotinate dehydrogenase large molybdopterin subunit: ndhL (CLPA_c02880).
  Nicotinate D-ribonucleotide <=> Deamino-NAD+. Deamino-NAD+ + H2O <=> AMP + Nicotinate D-ribonucleotide (R03004, EC 3.6.1.22). Catalysed by NAD+ diphosphatase: CLPA_c00760.
  Nicotinate D-ribonucleotide <=> Nicotinate D-ribonucleoside. Nicotinate D-ribonucleotide + H2O <=> Nicotinate D-ribonucleoside + Orthophosphate (R03346, EC 3.1.3.5). Catalysed by 5'/3'-nucleotidase: surE.
  Nicotinate D-ribonucleoside <=> Nicotinate. Nicotinate D-ribonucleoside + Orthophosphate <=> Nicotinate + alpha-D-Ribose 1-phosphate + H+ (R02295, EC 2.4.2.1). Catalysed by purine-nucleoside phosphorylase: punA1, punA2.
  NAD+ <=> NADP+. ATP + NAD+ <=> ADP + NADP+ (R00104, EC 2.7.1.23). Catalysed by NAD+ kinase: nadK (CLPA_c19140).
  NAD+ <=> Nicotinamide. NAD+ + Histone N6-acetyl-L-lysine + H2O <=> Nicotinamide + Histone-L-lysine + O-Acetyl-ADP-ribose + H+ (R10633, EC 2.3.1.286). Catalysed by NAD-dependent protein deacetylase/lipoamidase: cobB1 (CLPA_c01060).
  NAD+ <=> Nicotinamide. NAD+ + Protein N6-acetyl-L-lysine + H2O <=> Nicotinamide + Protein lysine + O-Acetyl-ADP-ribose + H+ (R10634, EC 2.3.1.286). Catalysed by NAD-dependent protein deacetylase/lipoamidase: cobB1.
  dGDP <=> dGTP. dGTP + Pyruvate <=> dGDP + Phosphoenolpyruvate (R01858, EC 2.7.1.40). Catalysed by pyruvate kinase: pyk.
  dGDP <=> dGMP. ATP + dGMP <=> ADP + dGDP (R02090, EC 2.7.4.8). Catalysed by guanylate kinase: gmk, CLPA_c26040.
  dCDP <=> dCMP. ATP + dCMP <=> ADP + dCDP (R01665, EC 2.7.4.25). Catalysed by CMP/dCMP kinase: cmk.
  L-Alanine <=> D-Alanine (R00401, EC 5.1.1.1). Catalysed by alanine racemase: alr1 (CLPA_c27910).
  Indole <=> L-Tryptophan. L-Serine + Indole <=> L-Tryptophan + H2O (R00674, EC 4.2.1.20). Catalysed by tryptophan synthase alpha chain: trpA; tryptophan synthase beta chain: trpB.
  2-Dehydro-3-deoxy-D-gluconate <=> (4S)-4,6-Dihydroxy-2,5-dioxohexanoate. 2-Dehydro-3-deoxy-D-gluconate + NAD+ <=> (4S)-4,6-Dihydroxy-2,5-dioxohexanoate + NADH + H+ (R01542, EC 1.1.1.127). Catalysed by 2-dehydro-3-deoxy-D-gluconate 5-dehydrogenase: kduD (CLPA_c27010).
  O-Phospho-L-serine <=> L-Cysteine. O-Phospho-L-serine + Hydrogen sulfide <=> L-Cysteine + Orthophosphate (R07274, EC 2.5.1.47). Catalysed by cysteine synthase: cysK1, mccA, cysK3, cysK2.
  Thymine <=> Thymidine. Thymidine + Orthophosphate <=> Thymine + 2-Deoxy-D-ribose 1-phosphate (R01570, EC 2.4.2.2). Catalysed by pyrimidine-nucleoside phosphorylase: pdp; purine/pyrimidine-nucleoside phosphorylase: CLPA_c29640.
  Thymidine <=> dTMP. ATP + Thymidine <=> ADP + dTMP (R01567, EC 2.7.1.21). Catalysed by thymidine kinase: tdk (CLPA_c02630).
  dTTP <=> dTMP. dTTP + H2O <=> dTMP + Diphosphate (R11323, EC 3.6.1.-). Catalysed by nucleoside triphosphate pyrophosphatase: CLPA_c23630.
  Thymidine <=> dTMP. dTMP + H2O <=> Thymidine + Orthophosphate (R01569, EC 3.1.3.5). Catalysed by 5'/3'-nucleotidase: surE.
  7,8-Diaminononanoate <=> 8-Amino-7-(carboxyamino)nonanoate. 7,8-Diaminononanoate + CO2 <=> 8-Amino-7-(carboxyamino)nonanoate (R12933, EC 6.3.3.3). Catalysed by dethiobiotin synthetase: bioD.
  Biotin <=> Biotinyl-5'-AMP. ATP + Biotin <=> Diphosphate + Biotinyl-5'-AMP (R01074, EC 6.3.4.15). Catalysed by BirA family transcriptional regulator, biotin operon repressor / biotin---[acetyl-CoA-carboxylase] ligase: birA (CLPA_c26320).
  Biotinyl-5'-AMP <=> Holo-[carboxylase]. Biotinyl-5'-AMP + Apo-[carboxylase] <=> AMP + Holo-[carboxylase] (R05145, EC 6.3.4.15). Catalysed by BirA family transcriptional regulator, biotin operon repressor / biotin---[acetyl-CoA-carboxylase] ligase: birA.
  HCO3- <=> CO2. HCO3- + H+ <=> CO2 + H2O (R10092, EC 4.2.1.1). Catalysed by carbonic anhydrase: CLPA_c26340; carbonic anhydrase: CLPA_c16090.
  Starch <=> Dextrin. Starch <=> Dextrin + Maltose (R02112, EC 3.2.1.133). Catalysed by cyclomaltodextrinase / maltogenic alpha-amylase / neopullulanase: CLPA_c20180.
  Cyclomaltodextrin <=> Maltodextrin. Cyclomaltodextrin + H2O <=> Maltodextrin (R03122, EC 3.2.1.54). Catalysed by cyclomaltodextrinase / maltogenic alpha-amylase / neopullulanase: CLPA_c20180.
  Maltodextrin <=> Maltose. Maltodextrin + H2O <=> Maltose (R11262, EC 3.2.1.133). Catalysed by cyclomaltodextrinase / maltogenic alpha-amylase / neopullulanase: CLPA_c20180.
  Maltose <=> D-Glucose. Maltose + H2O <=> 2 D-Glucose (R00028, EC 3.2.1.20). Catalysed by alpha-glucosidase: malL3, CLPA_c31690, CLPA_c31820.
  Tetrahydrobiopterin <=> 7,8-Dihydrobiopterin. Tetrahydrobiopterin + NADP+ <=> 7,8-Dihydrobiopterin + NADPH + H+ (R11765, EC 1.5.1.3). Catalysed by dihydrofolate reductase: dfrA.
  Molybdoenzyme molybdenum cofactor <=> Guanylyl molybdenum cofactor. Molybdoenzyme molybdenum cofactor + GTP <=> Guanylyl molybdenum cofactor + Diphosphate (R11581, EC 2.7.7.77). Catalysed by molybdenum cofactor guanylyltransferase: mobA (CLPA_c10310).
  Molybdoenzyme molybdenum cofactor <=> Cytidylyl molybdenum cofactor. Molybdoenzyme molybdenum cofactor + CTP <=> Cytidylyl molybdenum cofactor + Diphosphate (R11582, EC 2.7.7.76). Catalysed by molybdenum cofactor cytidylyltransferase: CLPA_c03240, mocA (CLPA_c03310).
  5-Oxoproline <=> L-Glutamate. ATP + 5-Oxoproline + 2 H2O <=> ADP + Orthophosphate + L-Glutamate (R00251, EC 3.5.2.9). Catalysed by 5-oxoprolinase (ATP-hydrolysing) subunit A: CLPA_c39170.
  Propanoate <=> Propanoyl-CoA. Acetyl-CoA + Propanoate <=> Acetate + Propanoyl-CoA (R00928, EC 2.8.3.1). Catalysed by propionate CoA-transferase: ydiF, CLPA_c39970.
  Propanoate <=> Propanoyl phosphate. ATP + Propanoate <=> ADP + Propanoyl phosphate (R01353, EC 2.7.2.1). Catalysed by acetate kinase: ackA.
  D-Tagatose 6-phosphate <=> D-Tagatose 1,6-bisphosphate. D-Tagatose 6-phosphate + ATP <=> D-Tagatose 1,6-bisphosphate + ADP (R03236, EC 2.7.1.11). Catalysed by 6-phosphofructokinase 1: pfkA1.
  D-Tagatose 6-phosphate <=> D-Tagatose 1,6-bisphosphate. CTP + D-Tagatose 6-phosphate <=> CDP + D-Tagatose 1,6-bisphosphate (R03237, EC 2.7.1.11). Catalysed by 6-phosphofructokinase 1: pfkA1.
  D-Tagatose 6-phosphate <=> D-Tagatose 1,6-bisphosphate. UTP + D-Tagatose 6-phosphate <=> UDP + D-Tagatose 1,6-bisphosphate (R03238, EC 2.7.1.11). Catalysed by 6-phosphofructokinase 1: pfkA1.
  D-Tagatose 6-phosphate <=> D-Tagatose 1,6-bisphosphate. ITP + D-Tagatose 6-phosphate <=> IDP + D-Tagatose 1,6-bisphosphate (R03239, EC 2.7.1.11). Catalysed by 6-phosphofructokinase 1: pfkA1.
  Glycerone <=> Glycerol. Glycerol + NAD+ <=> Glycerone + NADH + H+ (R01034, EC 1.1.1.6). Catalysed by glycerol dehydrogenase: dhaD1 (CLPA_c12150), dhaD2 (CLPA_c38340).
  4-Aminobutyraldehyde <=> 4-Aminobutanoate. 4-Aminobutyraldehyde + NADP+ + H2O <=> 4-Aminobutanoate + NADPH + H+ (R01986, EC 1.2.1.3). Catalysed by aldehyde dehydrogenase (NAD+): aldA.

Name of this pathway: Metabolic pathways - Clostridium pasteurianum DSM 525 = ATCC 6013
KEGG pathway cpat01100
